Pathway: Butanoate metabolism - Clostridium botulinum A Hall
KEGG pathway cbh00650
Organism: Clostridium botulinum A Hall (Prokaryotes > Bacteria > Clostridia > Clostridium)
Derived from the reference map by orthology, which does not show that the pathway is active here.
Class: Metabolism > Carbohydrate metabolism

[Reactions]
  Acetyl-CoA <=> Acetoacetyl-CoA. 2 Acetyl-CoA <=> CoA + Acetoacetyl-CoA (R00238, EC 2.3.1.9). Catalysed by acetyl-CoA C-acetyltransferase: CLC_3110.
  L-Glutamate => 4-Aminobutanoate. L-Glutamate <=> 4-Aminobutanoate + CO2 (R00261, EC 4.1.1.15). Catalysed by glutamate decarboxylase: CLC_1861.
  Acetoacetyl-CoA <=> Acetoacetate. Acetoacetyl-CoA + Acetate <=> Acetoacetate + Acetyl-CoA (R01359, EC 2.8.3.8). Catalysed by acetate CoA/acetoacetate CoA-transferase alpha subunit: CLC_2723; acetate CoA/acetoacetate CoA-transferase beta subunit: CLC_2724.
  Pyruvate => Acetyl-CoA. Acetyl-CoA + Formate <=> CoA + Pyruvate (R00212, EC 2.3.1.54). Catalysed by formate C-acetyltransferase: pfl (CLC_3126).
  Pyruvate => Acetyl-CoA. 2 Reduced ferredoxin + Acetyl-CoA + CO2 + 2 H+ <=> 2 Oxidized ferredoxin + Pyruvate + CoA (R01196, EC 1.2.7.1, 1.2.7.11). Catalysed by 2-oxoglutarate/2-oxoacid ferredoxin oxidoreductase subunit alpha: CLC_3367; pyruvate-ferredoxin/flavodoxin oxidoreductase: CLC_1235, CLC_2634.
  Butanal => Butanoyl-CoA. Butanal + CoA + NAD+ <=> Butanoyl-CoA + NADH + H+ (R01172, EC 1.2.1.10). Catalysed by acetaldehyde dehydrogenase (acetylating): eutE (CLC_2050); acetaldehyde dehydrogenase / alcohol dehydrogenase: adhE (CLC_0403).
  Butanoyl-CoA <=> Butanoylphosphate. Butanoyl-CoA + Orthophosphate <=> CoA + Butanoylphosphate (R01174, EC 2.3.1.19). Catalysed by phosphate butyryltransferase: CLC_3022, ptb (CLC_3371).
  Butanoyl-CoA => Crotonoyl-CoA. Butanoyl-CoA + FAD <=> FADH2 + Crotonoyl-CoA (R01175, EC 1.3.8.1). Catalysed by butyryl-CoA dehydrogenase: bcd (CLC_3109).
  Butanoyl-CoA <=> Butanoic acid. Butanoyl-CoA + Acetate <=> Butanoic acid + Acetyl-CoA (R01179, EC 2.8.3.8). Catalysed by acetate CoA/acetoacetate CoA-transferase alpha subunit: CLC_2723; acetate CoA/acetoacetate CoA-transferase beta subunit: CLC_2724.
  Butanoic acid <=> Butanoylphosphate. ATP + Butanoic acid <=> ADP + Butanoylphosphate (R01688, EC 2.7.2.7). Catalysed by butyrate kinase: buk (CLC_3370), buk_2 (CLC_3372).
  Crotonoyl-CoA <=> (S)-3-Hydroxybutanoyl-CoA. (S)-3-Hydroxybutanoyl-CoA <=> Crotonoyl-CoA + H2O (R03026, EC 4.2.1.150). Catalysed by short-chain-enoyl-CoA hydratase: crt (CLC_3112).
  (S)-3-Hydroxybutanoyl-CoA <=> Acetoacetyl-CoA. (S)-3-Hydroxybutanoyl-CoA + NADP+ <=> Acetoacetyl-CoA + NADPH + H+ (R01976, EC 1.1.1.157). Catalysed by 3-hydroxybutyryl-CoA dehydrogenase: hbd (CLC_3111).
  Butanal <=> 1-Butanol. Butanal + NADH + H+ <=> 1-Butanol + NAD+ (R03544, EC 1.1.1.-). Catalysed by butanol dehydrogenase: bdhA (CLC_1444).
  Butanal <=> 1-Butanol. Butanal + NADPH + H+ <=> 1-Butanol + NADP+ (R03545, EC 1.1.1.-). Catalysed by butanol dehydrogenase: bdhA.

[Compounds on the reference map, across all species]
Pyruvate; Acetyl-CoA; L-Glutamate; 2-Oxoglutarate; Succinate; Succinyl-CoA; Fumarate; Methanol; Butanoyl-CoA; Acetoacetate; Acetone; Succinate semialdehyde; Butanoic acid; Acetoacetyl-CoA; 4-Aminobutanoate; (S)-3-Hydroxy-3-methylglutaryl-CoA; (R)-Malate; Diacetyl; (R)-Acetoin; Crotonoyl-CoA; 4-Hydroxybutanoic acid; (R)-3-Hydroxybutanoate; (S)-3-Hydroxybutanoyl-CoA; Maleic acid; Butanal; (S)-Acetoin; Propan-2-ol; Vinylacetyl-CoA; Glutaconyl-1-CoA; Butanoylphosphate; 2-Hydroxyglutarate; (R,R)-Butane-2,3-diol; (S,S)-Butane-2,3-diol; 2-Hydroxyglutaryl-CoA; (R)-3-Hydroxybutanoyl-CoA; (R)-3-((R)-3-Hydroxybutanoyloxy)butanoate; (S)-2-Acetolactate; 1-Butanol; Poly-beta-hydroxybutyrate; 3-Butynoate; 3-Butyn-1-al; 3-Butyn-1-ol; 4-Hydroxybutyryl-CoA; Methyl acetate; meso-2,3-Butanediol; Propane; Butane

[Related pathways]
  Glycolysis / Gluconeogenesis; Citrate cycle (TCA cycle); Alanine, aspartate and glutamate metabolism; Arginine and proline metabolism; Pyruvate metabolism; Vitamin B6 metabolism
